Pathway: Biosynthesis of cofactors - Streptococcus equi subsp. zooepidemicus MGCS10565
KEGG pathway sez01240
Organism: Streptococcus equi subsp. zooepidemicus MGCS10565 (Prokaryotes > Bacteria > Bacilli > Streptococcus)
The steps and any description are KEGG's general ones. This genome's genes are matched to them by orthology.
Class: Pathway map

## Pyrimidine ribonucleotide biosynthesis, UMP => UDP/UTP,CDP/CTP (module M00052, complete in this genome)
Step 1: UMP <=> UDP. ATP + UMP <=> ADP + UDP (R00158, EC 2.7.4.22). Catalysed by uridylate kinase: Sez_1451.
Step 2: UDP <=> UTP. ATP + UDP <=> ADP + UTP (R00156, EC 2.7.4.6). Catalysed by nucleoside-diphosphate kinase: ndk (Sez_1070).
Step 3: UTP => CTP. ATP + UTP + Ammonia <=> ADP + Orthophosphate + CTP (R00571, EC 6.3.4.2). Catalysed by CTP synthase: pyrG (Sez_1720). Alternatively: ATP + UTP + L-Glutamine + H2O <=> ADP + Orthophosphate + CTP + L-Glutamate (R00573, EC 6.3.4.2). Catalysed by CTP synthase: pyrG.
Step 4: CTP <=> CDP. ATP + CDP <=> ADP + CTP (R00570, EC 2.7.4.6). Catalysed by nucleoside-diphosphate kinase: ndk.

## Coenzyme A biosynthesis, pantothenate => CoA (module M00120, complete in this genome)
Step 1: Pantothenate => D-4'-Phosphopantothenate. ATP + Pantothenate <=> ADP + D-4'-Phosphopantothenate (R03018, EC 2.7.1.33). Catalysed by type I pantothenate kinase: coaA (Sez_0931).
Step 2: D-4'-Phosphopantothenate => (R)-4'-Phosphopantothenoyl-L-cysteine. CTP + D-4'-Phosphopantothenate + L-Cysteine <=> CMP + Diphosphate + (R)-4'-Phosphopantothenoyl-L-cysteine (R04231, EC 6.3.2.5). Catalysed by phosphopantothenate---cysteine ligase (CTP): coaBC (Sez_0944).
Step 3: (R)-4'-Phosphopantothenoyl-L-cysteine => Pantetheine 4'-phosphate. (R)-4'-Phosphopantothenoyl-L-cysteine <=> Pantetheine 4'-phosphate + CO2 (R03269, EC 4.1.1.36). Catalysed by phosphopantothenoylcysteine decarboxylase: coaC (Sez_0943).
Step 4: Pantetheine 4'-phosphate => Dephospho-CoA. ATP + Pantetheine 4'-phosphate <=> Diphosphate + Dephospho-CoA (R03035, EC 2.7.7.3). Catalysed by pantetheine-phosphate adenylyltransferase: coaD (Sez_0576).
Step 5: Dephospho-CoA => CoA. ATP + Dephospho-CoA <=> ADP + CoA (R00130, EC 2.7.1.24). Catalysed by dephospho-CoA kinase: coaE (Sez_1422).

## C1-unit interconversion, prokaryotes (module M00140, complete in this genome)
Step 1: Tetrahydrofolate => 5,10-Methylenetetrahydrofolate. 5,10-Methylenetetrahydrofolate + Glycine + H2O <=> Tetrahydrofolate + L-Serine (R00945, EC 2.1.2.1). Catalysed by glycine hydroxymethyltransferase: glyA (Sez_1026).
Step 2: 5,10-Methylenetetrahydrofolate <=> 5,10-Methenyltetrahydrofolate. 5,10-Methylenetetrahydrofolate + NADP+ <=> 5,10-Methenyltetrahydrofolate + NADPH (R01220, EC 1.5.1.5). Catalysed by methylenetetrahydrofolate dehydrogenase (NADP+) / methenyltetrahydrofolate cyclohydrolase: folD (Sez_0614).
Step 3: 5,10-Methenyltetrahydrofolate <=> 10-Formyltetrahydrofolate. 5,10-Methenyltetrahydrofolate + H2O <=> 10-Formyltetrahydrofolate + H+ (R01655, EC 3.5.4.9). Catalysed by methylenetetrahydrofolate dehydrogenase (NADP+) / methenyltetrahydrofolate cyclohydrolase: folD.
Step 4: 10-Formyltetrahydrofolate => Tetrahydrofolate. Tetrahydrofolate + Formate + ATP <=> ADP + Orthophosphate + 10-Formyltetrahydrofolate (R00943, EC 6.3.4.3). Catalysed by formate--tetrahydrofolate ligase: fhs1 (Sez_0945).

## De novo pyrimidine biosynthesis, glutamine (+ PRPP) => UMP (module M00051, partly present)
Step 1: L-Glutamine => Carbamoyl phosphate. 2 ATP + L-Glutamine + HCO3- + H2O <=> 2 ADP + Orthophosphate + L-Glutamate + Carbamoyl phosphate (R00575, EC 6.3.5.5). Catalysed by carbamoyl-phosphate synthase large subunit: carB (Sez_1123); carbamoyl-phosphate synthase small subunit: carA (Sez_1124).
Step 2: Carbamoyl phosphate => N-Carbamoyl-L-aspartate. Carbamoyl phosphate + L-Aspartate <=> Orthophosphate + N-Carbamoyl-L-aspartate (R01397, EC 2.1.3.2). Catalysed by aspartate carbamoyltransferase catalytic subunit: pyrB (Sez_1125).
Step 3: N-Carbamoyl-L-aspartate => (S)-Dihydroorotate. (S)-Dihydroorotate + H2O <=> N-Carbamoyl-L-aspartate (R01993, EC 3.5.2.3). Catalysed by dihydroorotase: Sez_1151.
Step 4: (S)-Dihydroorotate => Orotate. (S)-Dihydroorotate + Fumarate <=> Orotate + Succinate (R01867, EC 1.3.98.1). Catalysed by dihydroorotate dehydrogenase (fumarate): Sez_0633.
Step 5: Orotate + 5-Phospho-alpha-D-ribose 1-diphosphate => Orotidine 5'-phosphate. Orotidine 5'-phosphate + Diphosphate <=> Orotate + 5-Phospho-alpha-D-ribose 1-diphosphate (R01870, EC 2.4.2.10). Catalysed by orotate phosphoribosyltransferase: pyrE (Sez_1158).
Step 6: Orotidine 5'-phosphate => UMP. Orotidine 5'-phosphate <=> UMP + CO2 (R00965, EC 4.1.1.23). Catalysed by orotidine-5'-phosphate decarboxylase: pyrF (Sez_1159).

## Pimeloyl-ACP biosynthesis, BioC-BioH pathway, malonyl-ACP => pimeloyl-ACP (module M00572, partly present)
Step 1: Malonyl-[acyl-carrier protein] => Malonyl-[acp] methyl ester. Reaction R09543. No gene is listed for this step.
Step 2: Malonyl-[acp] methyl ester => 3-Ketoglutaryl-[acp] methyl ester. Malonyl-[acp] methyl ester + Malonyl-[acyl-carrier protein] <=> 3-Ketoglutaryl-[acp] methyl ester + CO2 + Acyl-carrier protein (R10115, EC 2.3.1.179). Catalysed by 3-oxoacyl-[acyl-carrier-protein] synthase II: fabF (Sez_0411).
Step 3: 3-Ketoglutaryl-[acp] methyl ester => 3-Hydroxyglutaryl-[acp] methyl ester. 3-Ketoglutaryl-[acp] methyl ester + NADPH + H+ <=> 3-Hydroxyglutaryl-[acp] methyl ester + NADP+ (R10116, EC 1.1.1.100). Catalysed by 3-oxoacyl-[acyl-carrier protein] reductase: fabG (Sez_0410), Sez_1478.
Step 4: 3-Hydroxyglutaryl-[acp] methyl ester => Enoylglutaryl-[acp] methyl ester. 3-Hydroxyglutaryl-[acp] methyl ester <=> Enoylglutaryl-[acp] methyl ester + H2O (R10117, EC 4.2.1.59). Catalysed by 3-hydroxyacyl-[acyl-carrier-protein] dehydratase: fabZ (Sez_0413).
Step 5: Enoylglutaryl-[acp] methyl ester => Glutaryl-[acp] methyl ester. Reaction R10118. No gene is listed for this step.
Step 6: Glutaryl-[acp] methyl ester => 3-Ketopimeloyl-[acp] methyl ester. Glutaryl-[acp] methyl ester + Malonyl-[acyl-carrier protein] <=> 3-Ketopimeloyl-[acp] methyl ester + CO2 + Acyl-carrier protein (R10119, EC 2.3.1.179). Catalysed by 3-oxoacyl-[acyl-carrier-protein] synthase II: fabF.
Step 7: 3-Ketopimeloyl-[acp] methyl ester => 3-Hydroxypimeloyl-[acp] methyl ester. 3-Ketopimeloyl-[acp] methyl ester + NADPH + H+ <=> 3-Hydroxypimeloyl-[acp] methyl ester + NADP+ (R10120, EC 1.1.1.100). Catalysed by 3-oxoacyl-[acyl-carrier protein] reductase: fabG, Sez_1478.
Step 8: 3-Hydroxypimeloyl-[acp] methyl ester => Enoylpimeloyl-[acp] methyl ester. 3-Hydroxypimeloyl-[acp] methyl ester <=> Enoylpimeloyl-[acp] methyl ester + H2O (R10121, EC 4.2.1.59). Catalysed by 3-hydroxyacyl-[acyl-carrier-protein] dehydratase: fabZ.
Step 9: Enoylpimeloyl-[acp] methyl ester => Pimeloyl-[acyl-carrier protein] methyl ester. Reaction R10122. No gene is listed for this step.
Step 10: Pimeloyl-[acyl-carrier protein] methyl ester => Pimeloyl-[acyl-carrier protein]. Reaction R09725. No gene is listed for this step.

## Adenine ribonucleotide biosynthesis, IMP => ADP,ATP (module M00049, partly present)
Step 1: IMP => N6-(1,2-Dicarboxyethyl)-AMP. GTP + IMP + L-Aspartate <=> GDP + Orthophosphate + N6-(1,2-Dicarboxyethyl)-AMP (R01135, EC 6.3.4.4). Catalysed by adenylosuccinate synthase: purA (Sez_1816).
Step 2: N6-(1,2-Dicarboxyethyl)-AMP => AMP. Reaction R01083. No gene is listed for this step.
Step 3: AMP => ADP. ATP + AMP <=> 2 ADP (R00127, EC 2.7.4.3). Catalysed by adenylate kinase: adk (Sez_0077).
Step 4: ADP => ATP. ATP + NDP <=> ADP + Nucleoside triphosphate (R00331, EC 2.7.4.6). Catalysed by nucleoside-diphosphate kinase: ndk.

## Further reactions
- L-Glutamate => L-Glutamyl-tRNA(Glu). tRNA(Glu) + L-Glutamate + ATP <=> L-Glutamyl-tRNA(Glu) + Diphosphate + AMP (R05578, EC 6.1.1.24). Catalysed by nondiscriminating glutamyl-tRNA synthetase: gltX (Sez_0227).
- 5-Amino-6-(5'-phospho-D-ribitylamino)uracil => 5-Amino-6-(1-D-ribitylamino)uracil. 5-Amino-6-(5'-phospho-D-ribitylamino)uracil + H2O <=> 5-Amino-6-(1-D-ribitylamino)uracil + Orthophosphate (R07280, EC 3.1.3.104). Catalysed by 5-amino-6-(5-phospho-D-ribitylamino)uracil phosphatase: Sez_0425.
- Riboflavin => FMN. ATP + Riboflavin <=> ADP + FMN (R00549, EC 2.7.1.26). Catalysed by riboflavin kinase / FMN adenylyltransferase: ribC (Sez_0906).
- FMN => FAD. ATP + FMN <=> Diphosphate + FAD (R00161, EC 2.7.7.2). Catalysed by riboflavin kinase / FMN adenylyltransferase: ribC.
- Adenylyl-[sulfur-carrier protein] => Thiocarboxy-[sulfur-carrier protein]. [Enzyme]-S-sulfanylcysteine + Adenylyl-[sulfur-carrier protein] + Reduced acceptor <=> AMP + Thiocarboxy-[sulfur-carrier protein] + [Enzyme]-cysteine + Acceptor (R07461, EC 2.8.1.4). Catalysed by tRNA uracil 4-sulfurtransferase: thiI (Sez_0870).
- Nicotinate D-ribonucleotide => Deamino-NAD+. ATP + Nicotinate D-ribonucleotide <=> Diphosphate + Deamino-NAD+ (R03005, EC 2.7.7.18). Catalysed by nicotinate-nucleotide adenylyltransferase: nadD (Sez_1687).
- Deamino-NAD+ => NAD+. ATP + Deamino-NAD+ + Ammonia <=> AMP + Diphosphate + NAD+ (R00189, EC 6.3.1.5). Catalysed by NAD+ synthase: nadE (Sez_1573).
- D-Fructose 6-phosphate => D-Mannose 6-phosphate. D-Mannose 6-phosphate <=> D-Fructose 6-phosphate (R00772, EC 5.3.1.8). Catalysed by mannose-6-phosphate isomerase: pmi (Sez_0366).
- 7,8-Dihydroneopterin => 6-(Hydroxymethyl)-7,8-dihydropterin. 7,8-Dihydroneopterin <=> Glycolaldehyde + 6-(Hydroxymethyl)-7,8-dihydropterin (R03504, EC 4.1.2.25). Catalysed by 7,8-dihydroneopterin aldolase/epimerase/oxygenase: folB (Sez_1062).
- 6-(Hydroxymethyl)-7,8-dihydropterin => Dihydropteroate. 6-(Hydroxymethyl)-7,8-dihydropterin + 4-Aminobenzoate <=> Dihydropteroate + H2O (R03066, EC 2.5.1.15). Catalysed by dihydropteroate synthase: folP (Sez_1063).
- 6-Hydroxymethyl-7,8-dihydropterin diphosphate => Dihydropteroate. 6-Hydroxymethyl-7,8-dihydropterin diphosphate + 4-Aminobenzoate <=> Diphosphate + Dihydropteroate (R03067, EC 2.5.1.15). Catalysed by dihydropteroate synthase: folP.
- Dihydropteroate => Dihydrofolate. ATP + Dihydropteroate + L-Glutamate <=> ADP + Orthophosphate + Dihydrofolate (R02237, EC 6.3.2.12, 6.3.2.17). Catalysed by dihydrofolate synthase / folylpolyglutamate synthase: folC (Sez_1065).
- Dihydrofolate <=> Tetrahydrofolate. Tetrahydrofolate + NAD+ <=> Dihydrofolate + NADH + H+ (R00936, EC 1.5.1.3). Catalysed by dihydrofolate reductase: dhfR (Sez_1077).
- Dihydrofolate <=> Tetrahydrofolate. Tetrahydrofolate + NADP+ <=> Dihydrofolate + NADPH + H+ (R00939, EC 1.5.1.3). Catalysed by dihydrofolate reductase: dhfR.
- D-Glucose 1-phosphate => UDP-glucose. UTP + D-Glucose 1-phosphate <=> Diphosphate + UDP-glucose (R00289, EC 2.7.7.9). Catalysed by UTP--glucose-1-phosphate uridylyltransferase: hasC.1 (Sez_0201), hasC.2 (Sez_0216).
- UDP-glucose => UDP-glucuronate. UDP-glucose + H2O + 2 NAD+ <=> UDP-glucuronate + 2 NADH + 2 H+ (R00286, EC 1.1.1.22). Catalysed by UDPglucose 6-dehydrogenase: hasB (Sez_0200).
- beta-D-Glucuronoside => D-Glucuronate. H2O + beta-D-Glucuronoside <=> D-Glucuronate + Alcohol (R01478, EC 3.2.1.31). Catalysed by beta-glucuronidase: Sez_0686.
- 2-Dehydropantoate => (R)-Pantoate. (R)-Pantoate + NADP+ <=> 2-Dehydropantoate + NADPH + H+ (R02472, EC 1.1.1.169). Catalysed by 2-dehydropantoate 2-reductase: Sez_1107.
- Thiamine => Thiamin diphosphate. ATP + Thiamine <=> AMP + Thiamin diphosphate (R00619, EC 2.7.6.2). Catalysed by thiamine pyrophosphokinase: thiN (Sez_0261).
- L-Valine <=> 3-Methyl-2-oxobutanoic acid. L-Valine + 2-Oxoglutarate <=> 3-Methyl-2-oxobutanoic acid + L-Glutamate (R01214, EC 2.6.1.42). Catalysed by branched-chain amino acid aminotransferase: ilvE (Sez_1146).
- Chorismate => 4-Amino-4-deoxychorismate. Chorismate + L-Glutamine <=> 4-Amino-4-deoxychorismate + L-Glutamate (R01716, EC 2.6.1.85). Catalysed by para-aminobenzoate synthetase / 4-amino-4-deoxychorismate lyase: pabA (Sez_1794).
- 4-Amino-4-deoxychorismate => 4-Aminobenzoate. 4-Amino-4-deoxychorismate <=> 4-Aminobenzoate + Pyruvate (R05553, EC 4.1.3.38). Catalysed by para-aminobenzoate synthetase / 4-amino-4-deoxychorismate lyase: pabA.
- GTP => 7,8-Dihydroneopterin 3'-triphosphate. GTP + H2O <=> 7,8-Dihydroneopterin 3'-triphosphate + Formate (R00424, EC 3.5.4.16). Catalysed by GTP cyclohydrolase IA: folE (Sez_1064).
- NAD+ => NADP+. ATP + NAD+ <=> ADP + NADP+ (R00104, EC 2.7.1.23). Catalysed by NAD+ kinase: ppnK (Sez_1044).
- Dihydrofolate <=> Folate. Dihydrofolate + NAD+ <=> Folate + NADH + H+ (R02235, EC 1.5.1.3). Catalysed by dihydrofolate reductase: dhfR.
- Folate => Tetrahydrofolate. Tetrahydrofolate + 2 NAD+ <=> Folate + 2 NADH + 2 H+ (R00937, EC 1.5.1.3). Catalysed by dihydrofolate reductase: dhfR.
- Tetrahydrofolate <=> THF-L-glutamate. ATP + Tetrahydrofolate + L-Glutamate <=> ADP + Orthophosphate + THF-L-glutamate (R00942, EC 6.3.2.17). Catalysed by dihydrofolate synthase / folylpolyglutamate synthase: folC.
- Folate => Tetrahydrofolate. Tetrahydrofolate + 2 NADP+ <=> Folate + 2 NADPH + 2 H+ (R00940, EC 1.5.1.3). Catalysed by dihydrofolate reductase: dhfR.
- Dihydrofolate <=> Folate. Dihydrofolate + NADP+ <=> Folate + NADPH + H+ (R02236, EC 1.5.1.3). Catalysed by dihydrofolate reductase: dhfR.
- Enzyme N6-(dihydrolipoyl)lysine <=> Enzyme N6-(lipoyl)lysine. Enzyme N6-(dihydrolipoyl)lysine + NAD+ <=> Enzyme N6-(lipoyl)lysine + NADH + H+ (R07618, EC 1.8.1.4). Catalysed by dihydrolipoyl dehydrogenase: lpdA (Sez_1219).
- Pyridoxal <=> Pyridoxal phosphate. ATP + Pyridoxal <=> ADP + Pyridoxal phosphate (R00174, EC 2.7.1.35). Catalysed by pyridoxine kinase: Sez_0951, Sez_1728.
- L-Methionine => S-Adenosyl-L-methionine. Orthophosphate + Diphosphate + S-Adenosyl-L-methionine <=> ATP + L-Methionine + H2O (R00177, EC 2.5.1.6). Catalysed by S-adenosylmethionine synthetase: metK (Sez_0680).
- Nicotinate => Nicotinate D-ribonucleotide. Nicotinate D-ribonucleotide + Diphosphate + ADP + Orthophosphate <=> Nicotinate + 5-Phospho-alpha-D-ribose 1-diphosphate + ATP + H2O + H+ (R01724, EC 6.3.4.21). Catalysed by nicotinate phosphoribosyltransferase: Sez_1574.
- Pyridoxine <=> Pyridoxine phosphate. ATP + Pyridoxine <=> ADP + Pyridoxine phosphate (R01909, EC 2.7.1.35). Catalysed by pyridoxine kinase: Sez_0951, Sez_1728.
- L-Cysteine => [Enzyme]-S-sulfanylcysteine. [Enzyme]-cysteine + L-Cysteine <=> [Enzyme]-S-sulfanylcysteine + L-Alanine (R07460, EC 2.8.1.7). Catalysed by cysteine desulfurase: iscS (Sez_0869), iscS (Sez_1048).
- Octanoic acid => [Lipoyl-carrier protein E2]-N6-octanoyl-L-lysine. ATP + Octanoic acid + Lipoyl-carrier protein E2 <=> [Lipoyl-carrier protein E2]-N6-octanoyl-L-lysine + AMP + Diphosphate (R12429, EC 6.3.1.20). Catalysed by lipoate---protein ligase: lplA (Sez_1217).
- 7,8-Dihydrobiopterin => Tetrahydrobiopterin. Tetrahydrobiopterin + NADP+ <=> 7,8-Dihydrobiopterin + NADPH + H+ (R11765, EC 1.5.1.3). Catalysed by dihydrofolate reductase: dhfR.
- THF-polyglutamate <=> THF-polyglutamate. ATP + THF-polyglutamate(n) + L-Glutamate <=> ADP + Orthophosphate + THF-polyglutamate(n+1) (R04241, EC 6.3.2.17). Catalysed by dihydrofolate synthase / folylpolyglutamate synthase: folC.

## Other genes on the map
- folK (Sez_1061): 2-amino-4-hydroxy-6-hydroxymethyldihydropteridine pyrophosphokinase FolK [K00950; EC 2.7.6.3]

## Modules complete in this genome
- Pyrimidine ribonucleotide biosynthesis, UMP => UDP/UTP,CDP/CTP (M00052)
- C1-unit interconversion, prokaryotes (M00140)
- Coenzyme A biosynthesis, pantothenate => CoA (M00120)
